Gut microbiome atlas model msp_0646: Cysteine and methionine metabolism
Organism: [Bacteroides] sp. 43 108 (metagenomic species pangenome msp_0646)
26 reactions.
The model file names no subsystems; reactions are grouped by the subsystem or pathway that their identifiers have in BiGG, VMH, KEGG or MetaCyc, so a group may be only a fragment of its pathway.

1. serine O-acetyltransferase, EC 2.3.1.30
   Acetyl-CoA + L-Serine => CoA + O-Acetyl-L-serine  (cytosol)

2. O3-Acetyl-L-serine acetate-lyase (adding hydrogen sulfide), EC 2.5.1.47, 2.5.1.65, 4.2.99.8
   H2S + O-Acetyl-L-serine => Acetate + H+ + L-Cysteine  (cytosol)

3. O-Acetyl-L-homoserine succinate-lyase (adding cysteine), EC 2.5.1.49, 4.2.99.9
   L-Cysteine + O-Acetyl-L-homoserine <=> Acetate + Cystathionine  (cytosol)

4. L-Cysteine L-homocysteine-lyase (deaminating), EC 4.1.99.1, 4.4.1.1, 4.4.1.8
   H2O + L-Cysteine => NH3 + Pyruvate + H2S  (cytosol)

5. L-Cystine Lysteine-lyase (deaminating), EC 4.4.1.1, 4.4.1.8
   H2O + L-Cystine <=> NH3 + Pyruvate + Thiocysteine  (cytosol)

6. O-Acetyl-L-homoserine acetate-lyase (adding methanethiol), EC 2.5.1.49, 4.2.99.8, 4.2.99.10
   H2S + O-Acetyl-L-homoserine => Acetate + H+ + Homocysteine  (cytosol)

7. S-Adenosyl-L-homocysteine hydrolase, EC 3.3.1.1
   Adenosine + Homocysteine => H2O + S-Adenosyl-homocysteine  (cytosol)

8. S-Adenosyl-L-homocysteine homocysteinylribohydrolase, EC 3.2.2.9
   H2O + S-Adenosyl-homocysteine <=> Adenine + S-Ribosylhomocysteine  (cytosol)

9. Methylthioadenosine methylthioribohydrolase, EC 3.2.2.16, 3.2.2.9
   H2O + 5-Methylthioadenosine <=> Adenine + 5-Methylthio-D-ribose  (cytosol)

10. 5-Methyltetrahydrofolate:L-homocysteine S-methyltransferase, EC 2.1.1.13, 2.1.1.14
   5-Methyltetrahydrofolate + Homocysteine => L-Methionine + Tetrahydrofolate  (cytosol)

11. ATP:L-methione S-adenosyltransferase, EC 2.5.1.6
   H2O + ATP + L-Methionine <=> Phosphate + PPi + S-Adenosyl-L-methionine  (cytosol)

12. S-Adenosyl-L-methionine:DNA (cytosine-5-)-methyltransferase, EC 2.1.1.37
   S-Adenosyl-L-methionine + DNA cytosine => S-Adenosyl-homocysteine + H+ + DNA 5-methylcytosine  (cytosol)

13. L-Methionine methanethiol-lyase (deaminating), EC 4.4.1.11
   H2O + L-Methionine <=> NH3 + 2-Oxobutyrate + MTTL  (cytosol)

14. O-Succinyl-L-homoserine succinate-lyase (adding cysteine), EC 2.5.1.48, 4.2.99.9, 2.5.1.-
   H2S + O-Succinyl-L-homoserine => Succinate + H+ + Homocysteine  (cytosol)

15. L-Cysteine:2-oxoglutarate aminotransferase, EC 2.6.1.3, 2.6.1.1
   2-Oxoglutarate + L-Cysteine <=> L-Glutamate + Mercaptopyruvate  (cytosol)

16. L-Cysteate:2-oxoglutarate aminotransferase, EC 2.6.1.1
   2-Oxoglutarate + L-Cysteate <=> L-Glutamate + 3-Sulfopyruvate  (cytosol)

17. 3-Sulfino-L-alanine:2-oxoglutarate aminotransferase, EC 2.6.1.1
   L-Glutamate + 3-Sulfinopyruvate => 2-Oxoglutarate + 3-Sulfinoalanine  (cytosol)

18. 3-Mercaptopyruvate:cyanide sulfurtransferase, EC 2.8.1.2
   Sulfite + Mercaptopyruvate => Pyruvate + H+ + H2S2O3  (cytosol)

19. O-Acetyl-L-homoserine acetate-lyase (adding methanethiol), EC 2.5.1.49
   H2S2O3 + O-Acetyl-L-homoserine + trdrd => Acetate + Sulfite + Homocysteine + trdox  (cytosol)

20. L-Serine hydro-lyase (deaminating), EC 4.3.1.17
   L-Serine <=> H2O + Dehydroalanine  (cytosol)

21. Acetyl-CoA:L-homoserine O-acetyltransferase, EC 2.3.1.31
   Acetyl-CoA + L-Homoserine => CoA + O-Acetyl-L-homoserine  (cytosol)

22. Succinyl-CoA:L-homoserine O-succinyltransferase, EC 2.3.1.46
   Succinyl-CoA + L-Homoserine => CoA + O-Succinyl-L-homoserine  (cytosol)

23. O-Succinyl-L-homoserine succinate-lyase (adding cysteine), EC 2.5.1.48, 4.2.99.9
   H2O + O-Succinyl-L-homoserine => NH3 + Succinate + H+ + 2-Oxobutyrate  (cytosol)

24. S-Adenosylmethioninamine:putrescine 3-aminopropyltransferase, EC 2.5.1.16
   Putrescine + S-Adenosylmethioninamine => H+ + 5-Methylthioadenosine + Spermidine  (cytosol)

25. S-Adenosylmethioninamine:putrescine 3-aminopropyltransferase, EC 2.5.1.16, 2.5.1.22
   Spermidine + S-Adenosylmethioninamine => H+ + 5-Methylthioadenosine + Spermine  (cytosol)

26. L-methionine:oxidized-thioredoxin S-oxidoreductase, EC 1.8.4.13, 1.8.4.14
   L-Methionine S-oxide + trdrd => H2O + L-Methionine + trdox  (cytosol)